Cardiolipin Biosynthesis CL(14:0/17:0/17:0/20:0) (SMP0200307, PW202000)

Organism: Homo sapiens
Category: Metabolic

Summary
Cardiolipin (CL) is an important component of the inner mitochondrial membrane where it constitutes about 20% of the total lipid composition. It is essential for the optimal function of numerous enzymes that are involved in mitochondrial energy metabolism (Wikipedia). Cardiolipin biosynthesis occurs mainly in the mitochondria, but there also exists an alternative synthesis route for CDP-diacylglycerol that takes place in the endoplasmic reticulum. This second route may supplement this pathway. All membrane-localized enzymes are coloured dark green in the image. First, dihydroxyacetone phosphate (or glycerone phosphate) from glycolysis is used by the cytosolic enzyme glycerol-3-phosphate dehydrogenase [NAD(+)] to synthesize sn-glycerol 3-phosphate. Second, the mitochondrial outer membrane enzyme glycerol-3-phosphate acyltransferase esterifies an acyl-group to the sn-1 position of sn-glycerol 3-phosphate to form 1-acyl-sn-glycerol 3-phosphate (lysophosphatidic acid or LPA). Third, the enzyme 1-acyl-sn-glycerol-3-phosphate acyltransferase converts LPA into phosphatidic acid (PA or 1,2-diacyl-sn-glycerol 3-phosphate) by esterifying an acyl-group to the sn-2 position of the glycerol backbone. PA is then transferred to the inner mitochondrial membrane to continue cardiolipin synthesis. Fourth, magnesium-dependent phosphatidate cytidylyltransferase catalyzes the conversion of PA into CDP-diacylglycerol. Fifth, CDP-diacylglycerol--glycerol-3-phosphate 3-phosphatidyltransferase synthesizes phosphatidylglycerophosphate (PGP). Sixth, phosphatidylglycerophosphatase and protein-tyrosine phosphatase dephosphorylates PGP to form phosphatidylglycerol (PG). Last, cardiolipin synthase catalyzes the synthesis of cardiolipin by transferring a phosphatidyl group from a second CDP-diacylglycerol to PG. It requires a divalent metal cation cofactor.

References
PMID 16678169, PMID 21173190, PMID 22409430, PMID 18238778, PMID 16460752, PMID 24549054, PMID 7772607, PMID 14702039, PMID 17974005